AGORA2 Streptococcus sanguinis SK408: Glycerophospholipid metabolism (part 2 of 2)
Organism: Streptococcus sanguinis SK408
198 reactions and 50 genes.

reaction | equation | compartment | EC | gene rule | PMID
anteisoheptadecanoyl-Diacylglycerol kinase | 1,2-Dianteisoheptadecanoyl-sn-glycerol + ATP → ADP + proton + 1,2-dianteisoheptadecanoyl-sn-glycerol 3-phosphate (14-methyl-hexadecanoyl, anteiso-C17) | cytosol | 2.7.1.107 | HMPREF9391_RS10530 or WP_002914839.1 or DQM63_RS01570 or DQM63_RS03710 | -
isotetradecanoyl-glycerol-3-phosphate O-acyltransferase | Glycerol 3-phosphate + proton + fa1coa,Iso-C14:0 CoA Isotetradecanoyl-CoA → 1-isotetradecanoyl-sn-glycerol 3-phosphate (12-methyl-tridecanoyl, iso-C14) + Coenzyme A | cytosol | 2.3.1.15 | WP_002917183.1 or (HMPREF9391_RS08695 and HMPREF9391_RS02945) | -
isotetradecanoyl-1-acylglycerol-3-phosphate O-acyltransferase | 1-isotetradecanoyl-sn-glycerol 3-phosphate (12-methyl-tridecanoyl, iso-C14) + fa1coa,Iso-C14:0 CoA Isotetradecanoyl-CoA → Coenzyme A + proton + 1,2-diisotetradecanoyl-sn-glycerol 3-phosphate (12-methyl-tridecanoyl, iso-C14) | cytosol | 2.3.1.51 | DQM63_RS03495 or HMPREF9391_RS06055 | -
isotetradecanoyl-phosphatidate cytidylyltransferase | CTP + proton + 1,2-diisotetradecanoyl-sn-glycerol 3-phosphate (12-methyl-tridecanoyl, iso-C14) → CDP-1,2-diisotetradecanoylglycerol (12-methyl-tridecanoyl, iso-C14) + Diphosphate | cytosol | 2.7.7.41 | WP_002902231.1 or HMPREF9391_RS04105 | -
isotetradecanoyl-CDPdiacylglycerolsn-glycerol-3-phosphate 3-phosphatidyltransferase | CDP-1,2-diisotetradecanoylglycerol (12-methyl-tridecanoyl, iso-C14) + Glycerol 3-phosphate → CMP + proton + Phosphatidylglycerophosphate (12-methyltridecanoyl, iso-C14) | cytosol | 2.7.8.5 | HMPREF9391_RS02235 or pgsA | -
isotetradecanoyl-Phosphatidylglycerophosphate phosphohydrolase | Water + Phosphatidylglycerophosphate (12-methyltridecanoyl, iso-C14) → Phosphatidylglycerol (12-methyltridecanoyl, iso-C14) + hydrogenphosphate | cytosol | 3.1.3.27 | HMPREF9391_RS06305 | -
isotetradecanoyl-CDPdiacylglycerol-serine O-phosphatidyltransferase | CDP-1,2-diisotetradecanoylglycerol (12-methyl-tridecanoyl, iso-C14) + L-serine → CMP + proton + Phosphatidylserine (12-methyl-tridecanoyl, iso-C14) | cytosol | 2.7.8.8 | HMPREF9391_RS07395 | -
isotetradecanoyl-phosphatidylserine decarboxylase | proton + Phosphatidylserine (12-methyl-tridecanoyl, iso-C14) → Carbon dioxide + Phosphatidylethanolamine (12-methyl-tridecanoyl, iso-C14) | cytosol | 4.1.1.65 | HMPREF9391_RS07400 or WP_002917372.1 | -
isopentadecanoyl-glycerol-3-phosphate O-acyltransferase | Glycerol 3-phosphate + proton + fa3coa,Iso-C15:0 CoA Isopentadecanoyl-CoA → 1-isopentadecanoyl-sn-glycerol 3-phosphate (13-methyl-tetradecanoyl, iso-C15) + Coenzyme A | cytosol | 2.3.1.15 | WP_002917183.1 or (HMPREF9391_RS02945 and HMPREF9391_RS08695) | -
isopentadecanoyl-1-acylglycerol-3-phosphate O-acyltransferase | 1-isopentadecanoyl-sn-glycerol 3-phosphate (13-methyl-tetradecanoyl, iso-C15) + fa3coa,Iso-C15:0 CoA Isopentadecanoyl-CoA → Coenzyme A + proton + 1,2-diisopentadecanoyl-sn-glycerol 3-phosphate (13-methyl-tetradecanoyl, iso-C15) | cytosol | 2.3.1.51 | HMPREF9391_RS06055 or DQM63_RS03495 | -
isopentadecanoyl-phosphatidate cytidylyltransferase | CTP + proton + 1,2-diisopentadecanoyl-sn-glycerol 3-phosphate (13-methyl-tetradecanoyl, iso-C15) → CDP-1,2-diisopentadecanoylglycerol (13-methyl-tetradecanoyl, iso-C15) + Diphosphate | cytosol | 2.7.7.41 | HMPREF9391_RS04105 or WP_002902231.1 | -
isopentadecanoyl-CDPdiacylglycerolsn-glycerol-3-phosphate 3-phosphatidyltransferase | CDP-1,2-diisopentadecanoylglycerol (13-methyl-tetradecanoyl, iso-C15) + Glycerol 3-phosphate → CMP + proton + Phosphatidylglycerophosphate (13-methyltetradecanoyl, iso-C15) | cytosol | 2.7.8.5 | pgsA or HMPREF9391_RS02235 | -
isopentadecanoyl-Phosphatidylglycerophosphate phosphohydrolase | Water + Phosphatidylglycerophosphate (13-methyltetradecanoyl, iso-C15) → Phosphatidylglycerol (13-methyltetradecanoyl, iso-C15) + hydrogenphosphate | cytosol | 3.1.3.27 | HMPREF9391_RS06305 | -
isopentadecanoyl-CDPdiacylglycerol-serine O-phosphatidyltransferase | CDP-1,2-diisopentadecanoylglycerol (13-methyl-tetradecanoyl, iso-C15) + L-serine → CMP + proton + Phosphatidylserine (13-methyl-tetradecanoyl, iso-C15) | cytosol | 2.7.8.8 | HMPREF9391_RS07395 | -
isopentadecanoyl-phosphatidylserine decarboxylase | proton + Phosphatidylserine (13-methyl-tetradecanoyl, iso-C15) → Carbon dioxide + Phosphatidylethanolamine (13-methyl-tetradecanoyl, iso-C15) | cytosol | 4.1.1.65 | WP_002917372.1 or HMPREF9391_RS07400 | -
isohexadecanoyl-glycerol-3-phosphate O-acyltransferase | Glycerol 3-phosphate + proton + fa6coa,Iso-C16:0 CoA Isohexadecanoyl-CoA → 1-isohexadecanoyl-sn-glycerol 3-phosphate (14-methyl-pentadecanoyl, iso-C16) + Coenzyme A | cytosol | 2.3.1.15 | WP_002917183.1 or (HMPREF9391_RS02945 and HMPREF9391_RS08695) | -
isohexadecanoyl-1-acylglycerol-3-phosphate O-acyltransferase | 1-isohexadecanoyl-sn-glycerol 3-phosphate (14-methyl-pentadecanoyl, iso-C16) + fa6coa,Iso-C16:0 CoA Isohexadecanoyl-CoA → Coenzyme A + proton + 1,2-diisohexadecanoyl-sn-glycerol 3-phosphate (14-methyl-pentadecanoyl, iso-C16) | cytosol | 2.3.1.51 | HMPREF9391_RS06055 or DQM63_RS03495 | -
isohexadecanoyl-phosphatidate cytidylyltransferase | CTP + proton + 1,2-diisohexadecanoyl-sn-glycerol 3-phosphate (14-methyl-pentadecanoyl, iso-C16) → CDP-1,2-diisohexadecanoylglycerol (14-methyl-pentadecanoyl, iso-C16) + Diphosphate | cytosol | 2.7.7.41 | WP_002902231.1 or HMPREF9391_RS04105 | -
isohexadecanoyl-CDPdiacylglycerolsn-glycerol-3-phosphate 3-phosphatidyltransferase | CDP-1,2-diisohexadecanoylglycerol (14-methyl-pentadecanoyl, iso-C16) + Glycerol 3-phosphate → CMP + proton + Phosphatidylglycerophosphate (14-methylpentadecanoyl, iso-C16) | cytosol | 2.7.8.5 | HMPREF9391_RS02235 or pgsA | -
isohexadecanoyl-Phosphatidylglycerophosphate phosphohydrolase | Water + Phosphatidylglycerophosphate (14-methylpentadecanoyl, iso-C16) → Phosphatidylglycerol (14-methylpentadecanoyl, iso-C16) + hydrogenphosphate | cytosol | 3.1.3.27 | HMPREF9391_RS06305 | -
isohexadecanoyl-CDPdiacylglycerol-serine O-phosphatidyltransferase | CDP-1,2-diisohexadecanoylglycerol (14-methyl-pentadecanoyl, iso-C16) + L-serine → CMP + proton + Phosphatidylserine (14-methyl-pentadecanoyl, iso-C16) | cytosol | 2.7.8.8 | HMPREF9391_RS07395 | -
isohexadecanoyl-phosphatidylserine decarboxylase | proton + Phosphatidylserine (14-methyl-pentadecanoyl, iso-C16) → Carbon dioxide + Phosphatidylethanolamine (14-methyl-pentadecanoyl, iso-C16) | cytosol | 4.1.1.65 | HMPREF9391_RS07400 or WP_002917372.1 | -
isoheptadecanoyl-glycerol-3-phosphate O-acyltransferase | Glycerol 3-phosphate + fa11coa, Iso-C17:0 CoA Isoheptadecanoyl-CoA → 1-isoheptadecanoyl-sn-glycerol 3-phosphate (15-methyl-hexadecanoyl, iso-C17) + Coenzyme A | cytosol | 2.3.1.15 | WP_002917183.1 or (HMPREF9391_RS02945 and HMPREF9391_RS08695) | -
isoheptadecanoyl-1-acylglycerol-3-phosphate O-acyltransferase | 1-isoheptadecanoyl-sn-glycerol 3-phosphate (15-methyl-hexadecanoyl, iso-C17) + fa11coa, Iso-C17:0 CoA Isoheptadecanoyl-CoA → Coenzyme A + 1,2-diisoheptadecanoyl-sn-glycerol 3-phosphate (15-methyl-hexadecanoyl, iso-C17) | cytosol | 2.3.1.51 | DQM63_RS03495 or HMPREF9391_RS06055 | -
isoheptadecanoyl-phosphatidate cytidylyltransferase | CTP + proton + 1,2-diisoheptadecanoyl-sn-glycerol 3-phosphate (15-methyl-hexadecanoyl, iso-C17) → CDP-1,2-diisoheptadecanoylglycerol (15-methyl-hexadecanoyl, iso-C17) + Diphosphate | cytosol | 2.7.7.41 | HMPREF9391_RS04105 or WP_002902231.1 | -
isoheptadecanoyl-CDPdiacylglycerolsn-glycerol-3-phosphate 3-phosphatidyltransferase | CDP-1,2-diisoheptadecanoylglycerol (15-methyl-hexadecanoyl, iso-C17) + Glycerol 3-phosphate → CMP + proton + Phosphatidylglycerophosphate (15-methyl-hexadecanoyl, iso-C17) | cytosol | 2.7.8.5 | HMPREF9391_RS02235 or pgsA | -
isoheptadecanoyl-Phosphatidylglycerophosphate phosphohydrolase | Water + Phosphatidylglycerophosphate (15-methyl-hexadecanoyl, iso-C17) → Phosphatidylglycerol (15-methyl-hexadecanoyl, iso-C17) + hydrogenphosphate | cytosol | 3.1.3.27 | HMPREF9391_RS06305 | -
isoheptadecanoyl-CDPdiacylglycerol-serine O-phosphatidyltransferase | CDP-1,2-diisoheptadecanoylglycerol (15-methyl-hexadecanoyl, iso-C17) + L-serine → CMP + proton + Phosphatidylserine (15-methyl-hexadecanoyl, iso-C17) | cytosol | 2.7.8.8 | HMPREF9391_RS07395 | -
isoheptadecanoyl-phosphatidylserine decarboxylase | proton + Phosphatidylserine (15-methyl-hexadecanoyl, iso-C17) → Carbon dioxide + Phosphatidylethanolamine (15-methyl-hexadecanoyl, iso-C17) | cytosol | 4.1.1.65 | HMPREF9391_RS07400 or WP_002917372.1 | -
isoheptadecanoyl-phosphatidic acid phosphatase | Water + 1,2-diisoheptadecanoyl-sn-glycerol 3-phosphate (15-methyl-hexadecanoyl, iso-C17) → 1,2-Diisoheptadecanoyl-sn-glycerol + hydrogenphosphate | cytosol | 3.1.3.4 | - | -
isoheptadecanoyl-Diacylglycerol kinase | 1,2-Diisoheptadecanoyl-sn-glycerol + ATP → ADP + proton + 1,2-diisoheptadecanoyl-sn-glycerol 3-phosphate (15-methyl-hexadecanoyl, iso-C17) | cytosol | 2.7.1.107 | DQM63_RS01570 or DQM63_RS03710 or WP_002914839.1 or HMPREF9391_RS10530 | -
glycerol-3-phosphate cytidylyltransferase | CTP + Glycerol 3-phosphate + proton → CDPglycerol + Diphosphate | cytosol | 2.7.7.39 | - | -
Glycerol-3-Phosphate Dehydrogenase (NAD) | Glycerol 3-phosphate + Nicotinamide adenine dinucleotide ⇌ Dihydroxyacetone phosphate + proton + Nicotinamide adenine dinucleotide - reduced | cytosol | 1.1.1.94 | HMPREF9391_RS03710 or HMPREF9391_RS03710 | -
Alkaline Phosphatase | Dihydroxyacetone phosphate + Water → glycerone + hydrogenphosphate | cytosol | 3.1.3.1 | DQM63_RS07175 | -
Acyl-CoA:glycerone-phosphate O-acyltransferase | Acyl coenzyme A + Dihydroxyacetone phosphate ⇌ 1-acylglycerone 3-phosphate(2-) + Coenzyme A + proton | cytosol | - | HMPREF9391_RS09580 or WP_002917060.1 | -
glycerol-3-phosphate dehydrogenase (NADP) | Glycerol 3-phosphate + Nicotinamide adenine dinucleotide phosphate → Dihydroxyacetone phosphate + proton + Nicotinamide adenine dinucleotide phosphate - reduced | cytosol | 1.1.1.94 | HMPREF9391_RS03710 or HMPREF9391_RS03710 | -
glycerol-3-phosphate dehydrogenase (ubiquinone-8) | Glycerol 3-phosphate + Ubiquinone-8 → Dihydroxyacetone phosphate + Ubiquinol-8 | cytosol | 1.1.99.5 | WP_002917797.1 | -
glycerol 3 phosphate dehydrogenase FAD | Flavin adenine dinucleotide oxidized + Glycerol 3-phosphate → Dihydroxyacetone phosphate + Flavin adenine dinucleotide reduced | cytosol | 1.1.5.3 | WP_002917797.1 | -
glycerol 3 phosphate oxidase | Glycerol 3-phosphate + O2 → Dihydroxyacetone phosphate + Hydrogen peroxide | cytosol | 1.1.3.21 | HMPREF9391_RS11400 or WP_002916885.1 | -
Phosphatidylserine syntase (n-C14:0) | CDP-1,2-ditetradecanoylglycerol + L-serine → CMP + proton + phosphatidylserine (ditetradecanoyl, n-C14:0) | cytosol | 2.7.8.8 | HMPREF9391_RS07395 | -
Phosphatidylserine decarboxylase (n-C14:0) | proton + phosphatidylserine (ditetradecanoyl, n-C14:0) → Carbon dioxide + phosphatidylethanolamine (ditetradecanoyl, n-C14:0) | cytosol | 4.1.1.65 | WP_002917372.1 or HMPREF9391_RS07400 | -
apolipoprotein N acyl transferase | Acetyl-CoA + Water + 2,3,4,5-Tetrahydrodipicolinate ⇌ N Acetyl L 2 amino 6 oxopimelate + Coenzyme A | cytosol | 2.3.1.- | 888818.3.2170.peg | -
diacylglycerol kinase (n-C12:0) | 1,2-Diacyl-sn-glycerol (didodecanoyl, n-C12:0) + ATP → ADP + proton + 1,2-didodecanoyl-sn-glycerol 3-phosphate | cytosol | 2.7.1.107 | DQM63_RS03710 or DQM63_RS01570 or WP_002914839.1 or HMPREF9391_RS10530 | -
diacylglycerol kinase (n-C14:0) | 1,2-Diacyl-sn-glycerol (ditetradecanoyl, n-C14:0) + ATP → ADP + proton + 1,2-ditetradecanoyl-sn-glycerol 3-phosphate | cytosol | 2.7.1.107 | HMPREF9391_RS10530 or WP_002914839.1 or DQM63_RS03710 or DQM63_RS01570 | -
diacylglycerol kinase (n-C14:1) | 1,2-Diacyl-sn-glycerol (ditetradec-7-enoyl, n-C14:1) + ATP → ADP + proton + 1,2-ditetradec-7-enoyl-sn-glycerol 3-phosphate | cytosol | 2.7.1.107 | WP_002914839.1 or DQM63_RS03710 or DQM63_RS01570 or HMPREF9391_RS10530 | -
diacylglycerol kinase (n-C16:0) | 1,2-Diacyl-sn-glycerol (dihexadecanoyl, n-C16:0) + ATP → ADP + proton + 1,2-dihexadecanoyl-sn-glycerol 3-phosphate | cytosol | 2.7.1.107 | DQM63_RS03710 or DQM63_RS01570 or WP_002914839.1 or HMPREF9391_RS10530 | -
diacylglycerol kinase (n-C16:1) | 1,2-Diacyl-sn-glycerol (dihexadec-9-enoyl, n-C16:1) + ATP → ADP + proton + 1,2-dihexadec-9-enoyl-sn-glycerol 3-phosphate | cytosol | 2.7.1.107 | WP_002914839.1 or DQM63_RS01570 or DQM63_RS03710 or HMPREF9391_RS10530 | -
diacylglycerol kinase (n-C18:1) | 1,2-Diacyl-sn-glycerol (dioctadec-11-enoyl, n-C18:1) + ATP → ADP + proton + 1,2-dioctadec-11-enoyl-sn-glycerol 3-phosphate | cytosol | 2.7.1.107 | HMPREF9391_RS10530 or DQM63_RS03710 or DQM63_RS01570 or WP_002914839.1 | -
Ethanolamine-Phosphate Cytidylyltransferase | (2-Aminoethyl)phosphonate + CTP + proton → CMP-2-aminoethylphosphonate + Diphosphate | cytosol | 2.7.7.14 | HMPREF9391_RS05440 | -
Glycerophosphodiester Phosphodiesterase (Glycerophosphocholine) | sn-Glycero-3-phosphocholine + Water → Choline + Glycerol 3-phosphate + proton | cytosol | 3.1.4.2, 3.1.4.46 | WP_002918178.1 or HMPREF9391_RS01065 | -
Choline dehydrogenase (NADP) | Choline + Nicotinamide adenine dinucleotide phosphate ⇌ betaine aldehyde + proton + Nicotinamide adenine dinucleotide phosphate - reduced | cytosol | - | HMPREF9391_RS06985 or HMPREF9391_RS03135 or HMPREF9391_RS05180 or DQM63_RS02610 or HMPREF9391_RS01690 | -
Choline Kinase | ATP + Choline → ADP + choline phosphate(1-) + proton | cytosol | 2.7.1.32 | HMPREF9391_RS01105 or mvk | -
anteisopentadecanoyl-Diacylglycerol kinase | 1,2-Dianteisopentadecanoyl-sn-glycerol + ATP → ADP + proton + 1,2-dianteisopentadecanoyl-sn-glycerol 3-phosphate (12-methyl-tetradecanoyl, anteiso-C15) | cytosol | 2.7.1.107 | WP_002914839.1 or DQM63_RS03710 or DQM63_RS01570 or HMPREF9391_RS10530 | -
isohexadecanoyl-Diacylglycerol kinase | 1,2-Diisohexadecanoyl-sn-glycerol + ATP → ADP + proton + 1,2-diisohexadecanoyl-sn-glycerol 3-phosphate (14-methyl-pentadecanoyl, iso-C16) | cytosol | 2.7.1.107 | HMPREF9391_RS10530 or DQM63_RS03710 or DQM63_RS01570 or WP_002914839.1 | -
isopentadecanoyl-Diacylglycerol kinase | 1,2-Diisopentadecanoyl-sn-glycerol + ATP → ADP + proton + 1,2-diisopentadecanoyl-sn-glycerol 3-phosphate (13-methyl-tetradecanoyl, iso-C15) | cytosol | 2.7.1.107 | HMPREF9391_RS10530 or DQM63_RS01570 or DQM63_RS03710 or WP_002914839.1 | -
isotetradecanoyl-Diacylglycerol kinase | 1,2-Diisotetradecanoyl-sn-glycerol + ATP → ADP + proton + 1,2-diisotetradecanoyl-sn-glycerol 3-phosphate (12-methyl-tridecanoyl, iso-C14) | cytosol | 2.7.1.107 | HMPREF9391_RS10530 or DQM63_RS03710 or DQM63_RS01570 or WP_002914839.1 | -
Lysolecithin 2,3-acylmutase | 2-Acyl-Sn-Glycero-3-Phosphocholine ⇌ lysophosphatidylcholine | cytosol | - | HMPREF9391_RS06475 or glmM | -
Lysophospholipase L1 (2-acylglycerophosphoethanolamine, n-C12:0) | 1-Acyl-sn-glycero-3-phosphoethanolamine (n-C12:0) + Water → laurate + sn-Glycero-3-phosphoethanolamine + proton | cytosol | 3.1.1.5 | HMPREF9391_RS04205 | -
Glycerophosphodiester phosphodiesterase (Glycerophosphoethanolamine) | sn-Glycero-3-phosphoethanolamine + Water → Ethanolamine + Glycerol 3-phosphate + proton | cytosol | 3.1.4.46 | WP_002918178.1 or HMPREF9391_RS01065 | -
Lysophospholipase L1 (2-acylglycerophosphoethanolamine, n-C14:0) | 1-Acyl-sn-glycero-3-phosphoethanolamine (n-C14:0) + Water → sn-Glycero-3-phosphoethanolamine + proton + tetradecanoate (n-C14:0) | cytosol | 3.1.1.5 | HMPREF9391_RS04205 | -
Lysophospholipase L1 (2-acylglycerophosphoethanolamine, n-C14:1) | 1-Acyl-sn-glycero-3-phosphoethanolamine (n-C14:1) + Water → sn-Glycero-3-phosphoethanolamine + proton + tetradecenoate (n-C14:1) | cytosol | 3.1.1.5 | HMPREF9391_RS04205 | -
Lysophospholipase L1 (2-acylglycerophosphoethanolamine, n-C16:0) | 1-Acyl-sn-glycero-3-phosphoethanolamine (n-C16:0) + Water → sn-Glycero-3-phosphoethanolamine + proton + Hexadecanoate (n-C16:0) | cytosol | 3.1.1.5 | HMPREF9391_RS04205 | -
Lysophospholipase L1 (2-acylglycerophosphoethanolamine, n-C16:1) | 1-Acyl-sn-glycero-3-phosphoethanolamine (n-C16:1) + Water → sn-Glycero-3-phosphoethanolamine + proton + Hexadecenoate (n-C16:1) | cytosol | 3.1.1.5 | HMPREF9391_RS04205 | -
Lysophospholipase L1 (2-acylglycerophosphoethanolamine, n-C18:0) | 1-Acyl-sn-glycero-3-phosphoethanolamine (n-C18:0) + Water → sn-Glycero-3-phosphoethanolamine + proton + octadecanoate (n-C18:0) | cytosol | 3.1.1.5 | HMPREF9391_RS04205 | -
Lysophospholipase L1 (2-acylglycerophosphoethanolamine, n-C18:1) | 1-Acyl-sn-glycero-3-phosphoethanolamine (n-C18:1) + Water → sn-Glycero-3-phosphoethanolamine + proton + octadecenoate (n-C18:1) | cytosol | 3.1.1.5 | HMPREF9391_RS04205 | -
Lysophospholipase L1 (2-acylglycerophosphoglycerol, n-C12:0) | 1-Acyl-sn-glycero-3-phosphoglycerol (n-C12:0) + Water → laurate + Glycerophosphoglycerol + proton | cytosol | 3.1.1.5 | HMPREF9391_RS04205 | -
Glycerophosphodiester phosphodiesterase (Glycerophosphoglycerol) | Glycerophosphoglycerol + Water → Glycerol 3-phosphate + Glycerol + proton | cytosol | 3.1.4.46 | HMPREF9391_RS01065 or WP_002918178.1 | -
Lysophospholipase L1 (2-acylglycerophosphoglycerol, n-C14:0) | 1-Acyl-sn-glycero-3-phosphoglycerol (n-C14:0) + Water → Glycerophosphoglycerol + proton + tetradecanoate (n-C14:0) | cytosol | 3.1.1.5 | HMPREF9391_RS04205 | -
Lysophospholipase L1 (2-acylglycerophosphoglycerol, n-C14:1) | 1-Acyl-sn-glycero-3-phosphoglycerol (n-C14:1) + Water → Glycerophosphoglycerol + proton + tetradecenoate (n-C14:1) | cytosol | 3.1.1.5 | HMPREF9391_RS04205 | -
Lysophospholipase L1 (2-acylglycerophosphoglycerol, n-C16:0) | 1-Acyl-sn-glycero-3-phosphoglycerol (n-C16:0) + Water → Glycerophosphoglycerol + proton + Hexadecanoate (n-C16:0) | cytosol | 3.1.1.5 | HMPREF9391_RS04205 | -
Lysophospholipase L1 (2-acylglycerophosphoglycerol, n-C16:1) | 1-Acyl-sn-glycero-3-phosphoglycerol (n-C16:1) + Water → Glycerophosphoglycerol + proton + Hexadecenoate (n-C16:1) | cytosol | 3.1.1.5 | HMPREF9391_RS04205 | -
Lysophospholipase L1 (2-acylglycerophosphoglycerol, n-C18:0) | 1-Acyl-sn-glycero-3-phosphoglycerol (n-C18:0) + Water → Glycerophosphoglycerol + proton + octadecanoate (n-C18:0) | cytosol | 3.1.1.5 | HMPREF9391_RS04205 | -
Lysophospholipase L1 (2-acylglycerophosphoglycerol, n-C18:1) | 1-Acyl-sn-glycero-3-phosphoglycerol (n-C18:1) + Water → Glycerophosphoglycerol + proton + octadecenoate (n-C18:1) | cytosol | 3.1.1.5 | HMPREF9391_RS04205 | -
Lysophospholipase L2 (2-acylglycerophosphotidate, n-C12:0) | 2-dodecanoyl-sn-glycerol 3-phosphate + Water → laurate + Glycerol 3-phosphate + 2 proton | cytosol | 3.1.1.5 | HMPREF9391_RS04205 | -
Lysophospholipase L2 (2-acylglycerophosphotidate, n-C14:0) | 2-tetradecanoyl-sn-glycerol 3-phosphate + Water → Glycerol 3-phosphate + 2 proton + tetradecanoate (n-C14:0) | cytosol | 3.1.1.5 | HMPREF9391_RS04205 | -
Lysophospholipase L2 (2-acylglycerophosphotidate, n-C14:1) | 2-tetradec-7-enoyl-sn-glycerol 3-phosphate + Water → Glycerol 3-phosphate + 2 proton + tetradecenoate (n-C14:1) | cytosol | 3.1.1.5 | HMPREF9391_RS04205 | -
Lysophospholipase L2 (2-acylglycerophosphotidate, n-C16:0) | 2-hexadecanoyl-sn-glycerol 3-phosphate + Water → Glycerol 3-phosphate + 2 proton + Hexadecanoate (n-C16:0) | cytosol | 3.1.1.5 | HMPREF9391_RS04205 | -
Lysophospholipase L2 (2-acylglycerophosphotidate, n-C16:1) | 2-hexadec-9-enoyl-sn-glycerol 3-phosphate + Water → Glycerol 3-phosphate + 2 proton + Hexadecenoate (n-C16:1) | cytosol | 3.1.1.5 | HMPREF9391_RS04205 | -
Lysophospholipase L2 (2-acylglycerophosphotidate, n-C18:0) | 2-octadecanoyl-sn-glycerol 3-phosphate + Water → Glycerol 3-phosphate + 2 proton + octadecanoate (n-C18:0) | cytosol | 3.1.1.5 | HMPREF9391_RS04205 | -
Lysophospholipase L2 (2-acylglycerophosphotidate, n-C18:1) | 2-octadec-11-enoyl-sn-glycerol 3-phosphate + Water → Glycerol 3-phosphate + 2 proton + octadecenoate (n-C18:1) | cytosol | 3.1.1.5 | HMPREF9391_RS04205 | -
Lysophospholipase L2 (2-acylglycerophosphoethanolamine, n-C12:0) | 2-Acyl-sn-glycero-3-phosphoethanolamine (n-C12:0) + Water → laurate + sn-Glycero-3-phosphoethanolamine + proton | cytosol | 3.1.1.5 | HMPREF9391_RS04205 | -
Lysophospholipase L2 (2-acylglycerophosphoethanolamine, n-C14:0) | 2-Acyl-sn-glycero-3-phosphoethanolamine (n-C14:0) + Water → sn-Glycero-3-phosphoethanolamine + proton + tetradecanoate (n-C14:0) | cytosol | 3.1.1.5 | HMPREF9391_RS04205 | -
Lysophospholipase L2 (2-acylglycerophosphoethanolamine, n-C14:1) | 2-Acyl-sn-glycero-3-phosphoethanolamine (n-C14:1) + Water → sn-Glycero-3-phosphoethanolamine + proton + tetradecenoate (n-C14:1) | cytosol | 3.1.1.5 | HMPREF9391_RS04205 | -
Lysophospholipase L2 (2-acylglycerophosphoethanolamine, n-C16:0) | 2-Acyl-sn-glycero-3-phosphoethanolamine (n-C16:0) + Water → sn-Glycero-3-phosphoethanolamine + proton + Hexadecanoate (n-C16:0) | cytosol | 3.1.1.5 | HMPREF9391_RS04205 | -
Lysophospholipase L2 (2-acylglycerophosphoethanolamine, n-C16:1) | 2-Acyl-sn-glycero-3-phosphoethanolamine (n-C16:1) + Water → sn-Glycero-3-phosphoethanolamine + proton + Hexadecenoate (n-C16:1) | cytosol | 3.1.1.5 | HMPREF9391_RS04205 | -
Lysophospholipase L2 (2-acylglycerophosphoethanolamine, n-C18:0) | 2-Acyl-sn-glycero-3-phosphoethanolamine (n-C18:0) + Water → sn-Glycero-3-phosphoethanolamine + proton + octadecanoate (n-C18:0) | cytosol | 3.1.1.5 | HMPREF9391_RS04205 | -
Lysophospholipase L2 (2-acylglycerophosphoethanolamine, n-C18:1) | 2-Acyl-sn-glycero-3-phosphoethanolamine (n-C18:1) + Water → sn-Glycero-3-phosphoethanolamine + proton + octadecenoate (n-C18:1) | cytosol | 3.1.1.5 | HMPREF9391_RS04205 | -
Lysophospholipase L2 (2-acylglycerophosphoglycerol, n-C12:0) | 2-Acyl-sn-glycero-3-phosphoglycerol (n-C12:0) + Water → laurate + Glycerophosphoglycerol + proton | cytosol | 3.1.1.5 | HMPREF9391_RS04205 | -
Lysophospholipase L2 (2-acylglycerophosphoglycerol, n-C14:0) | 2-Acyl-sn-glycero-3-phosphoglycerol (n-C14:0) + Water → Glycerophosphoglycerol + proton + tetradecanoate (n-C14:0) | cytosol | 3.1.1.5 | HMPREF9391_RS04205 | -
Lysophospholipase L2 (2-acylglycerophosphoglycerol, n-C14:1) | 2-Acyl-sn-glycero-3-phosphoglycerol (n-C14:1) + Water → Glycerophosphoglycerol + proton + tetradecenoate (n-C14:1) | cytosol | 3.1.1.5 | HMPREF9391_RS04205 | -
Lysophospholipase L2 (2-acylglycerophosphoglycerol, n-C16:0) | 2-Acyl-sn-glycero-3-phosphoglycerol (n-C16:0) + Water → Glycerophosphoglycerol + proton + Hexadecanoate (n-C16:0) | cytosol | 3.1.1.5 | HMPREF9391_RS04205 | -
Lysophospholipase L2 (2-acylglycerophosphoglycerol, n-C16:1) | 2-Acyl-sn-glycero-3-phosphoglycerol (n-C16:1) + Water → Glycerophosphoglycerol + proton + Hexadecenoate (n-C16:1) | cytosol | 3.1.1.5 | HMPREF9391_RS04205 | -
Lysophospholipase L2 (2-acylglycerophosphoglycerol, n-C18:0) | 2-Acyl-sn-glycero-3-phosphoglycerol (n-C18:0) + Water → Glycerophosphoglycerol + proton + octadecanoate (n-C18:0) | cytosol | 3.1.1.5 | HMPREF9391_RS04205 | -
Lysophospholipase L2 (2-acylglycerophosphoglycerol, n-C18:1) | 2-Acyl-sn-glycero-3-phosphoglycerol (n-C18:1) + Water → Glycerophosphoglycerol + proton + octadecenoate (n-C18:1) | cytosol | 3.1.1.5 | HMPREF9391_RS04205 | -
CTP:N-methylethanolamine-phosphate cytidylyltransferase | N-methylethanolaminium phosphate(1-) + CTP + proton ⇌ CDP-N-methylethanolamine + Diphosphate | cytosol | - | WP_002917829.1 or HMPREF9391_RS03480 | -
Phosphoethanolamine Cytidyltransferase | CTP + O-phosphonatoethanaminium(1-) + proton → CDP-ethanolamine(1-) + Diphosphate | cytosol | 2.7.7.14 | HMPREF9391_RS05440 | -
Alkyl Acylglycerol Phosphoethanolamine Transferase | 1-alkyl 2-acylglycerol + CDP-ethanolamine(1-) + proton → 1-alkyl 2-acylglycerol 3-phosphoethanolamine + CMP + Water | cytosol | - | WP_002918046.1 or HMPREF9391_RS01895 | -